Tryptophan metabolism in Lactobacillus gasseri
Subsystem of Lactobacillus gasseri strain 4M13 (Tjmoutinho/Lactobacillus), a genome-scale metabolic model of Lactobacillus gasseri. It holds 5 reactions and 3 genes.
The model file names no subsystems; reactions are grouped by the subsystem or pathway that their identifiers have in BiGG, VMH, KEGG or MetaCyc, so a group may be only a fragment of its pathway.

- CO2 + 5-Hydroxykynurenamine <=> H+ + 5-Hydroxykynurenine in the cytosol. 5-Hydroxykynurenamine decarboxy-lyase (EC 4.1.1.28), encoded by 1596__SBML_DOT6SBML_DOT__peg_._11 or 1596__SBML_DOT6SBML_DOT__peg_._12.
- L-Tryptophan + H+ => CO2 + Tryptamine in the cytosol. L-Tryptophan decarboxy-lyase (EC 4.1.1.105, 4.1.1.28), encoded by 1596__SBML_DOT6SBML_DOT__peg_._11 or 1596__SBML_DOT6SBML_DOT__peg_._12.
- H2O + NADP + 5-(2'-Formylethyl)-4,6-dihydroxypicolinate <=> NADPH + 2 H+ + 5-(2'-Carboxyethyl)-4,6-dihydroxypicolinate in the cytosol. rxn03366 (EC 1.2.1.-), encoded by 1596__SBML_DOT6SBML_DOT__peg_._2065.
- H2O + NAD + 5-(2'-Formylethyl)-4,6-dihydroxypicolinate <=> NADH + 2 H+ + 5-(2'-Carboxyethyl)-4,6-dihydroxypicolinate in the cytosol. rxn03365 (EC 1.2.1.-), encoded by 1596__SBML_DOT6SBML_DOT__peg_._2065.
- H+ + 5-Hydroxy-L-tryptophan <=> CO2 + Serotonin in the cytosol. 5-Hydroxy-L-tryptophan decarboxy-lyase (EC 4.1.1.28), encoded by 1596__SBML_DOT6SBML_DOT__peg_._11 or 1596__SBML_DOT6SBML_DOT__peg_._12.

Genes: 1596__SBML_DOT6SBML_DOT__peg_._11, 1596__SBML_DOT6SBML_DOT__peg_._12, 1596__SBML_DOT6SBML_DOT__peg_._2065